Organism: Homo sapiens
Category: Metabolic

Description:
A triglyceride (TG, triacylglycerol, TAG, or triacylglyceride) is an ester derived from glycerol and three fatty acids. Triglycerides are the main constituents of body fat in humans and other animals, as well as vegetable fat. They are also present in the blood to enable the bidirectional transference of adipose fat and blood glucose from the liver, and are a major component of human skin oils. (Wikipedia) De novo biosynthesis of triglycerides is also known as the phosphatidic acid pathway, and it is mainly associated with the liver and adipose tissue. All membrane-localized enzymes are coloured dark green in the image. First, dihydroxyacetone phosphate (or glycerone phosphate) from glycolysis is used by the cytosolic enzyme glycerol-3-phosphate dehydrogenase [NAD(+)] to synthesize sn-glycerol 3-phosphate. Second, the mitochondrial outer membrane enzyme glycerol-3-phosphate acyltransferase esterifies an acyl-group to the sn-1 position of sn-glycerol 3-phosphate to form 1-acyl-sn-glycerol 3-phosphate (lysophosphatidic acid or LPA). The next three steps are localized to the endoplasmic reticulum membrane. The enzyme 1-acyl-sn-glycerol-3-phosphate acyltransferase converts LPA into phosphatidic acid (1,2-diacyl-sn-glycerol 3-phosphate) by esterifying an acyl-group to the sn-2 position of the glycerol backbone. Next, magnesium-dependent phosphatidate phosphatase catalyzes the conversion of phosphatidic acid into diacylglycerol. Last, the enzyme diacylglycerol O-acyltransferase synthesizes triacylglycerol from diacylglycerol and a fatty acyl-CoA.

Proteins:
Glycerol-3-phosphate acyltransferase 1, mitochondrial (GPAM, Q9HCL2); Glycerol-3-phosphate dehydrogenase [NAD(+)], cytoplasmic (GPD1, P21695); 1-acyl-sn-glycerol-3-phosphate acyltransferase alpha (AGPAT1, Q99943); Diacylglycerol O-acyltransferase 1 (DGAT1, O75907); Phosphatidate phosphatase LPIN1 (LPIN1, Q14693)

Metabolites:
Coenzyme A; DG(22:0/24:1(15Z)/0:0); Dihydroxyacetone phosphate; Docosanoyl-CoA; Glycerol 3-phosphate; Hydrogen Ion; LPA(22:0/0:0); Myristoleoyl-CoA; NAD; NADH; Nervonoyl-CoA; PA(22:0/24:1(15Z)); Phosphate; TG(22:0/24:1(15Z)/14:1(9Z)); Water

Reactions and transport:
1. NADH + Dihydroxyacetone phosphate + Hydrogen Ion => NAD + Glycerol 3-phosphate; catalysed by Glycerol-3-phosphate dehydrogenase [NAD(+)], cytoplasmic (GPD1)
2. Docosanoyl-CoA + Glycerol 3-phosphate => Coenzyme A + LPA(22:0/0:0); catalysed by Glycerol-3-phosphate acyltransferase 1, mitochondrial (GPAM)
3. Nervonoyl-CoA + LPA(22:0/0:0) => Coenzyme A + PA(22:0/24:1(15Z)); catalysed by 1-acyl-sn-glycerol-3-phosphate acyltransferase alpha (AGPAT1)
4. Water + PA(22:0/24:1(15Z)) => DG(22:0/24:1(15Z)/0:0) + Phosphate; catalysed by Phosphatidate phosphatase LPIN1 (LPIN1)
5. Myristoleoyl-CoA + DG(22:0/24:1(15Z)/0:0) => Coenzyme A + TG(22:0/24:1(15Z)/14:1(9Z)); catalysed by Diacylglycerol O-acyltransferase 1 (DGAT1)

Linked pathways:
Glycolysis via Dihydroxyacetone phosphate

References:
PMID 18238778, PMID 21873652, PMID 16214399, PMID 8944226, PMID 24549054, PMID 7772607, PMID 14702039, PMID 17974005

Pathway: De Novo Triacylglycerol Biosynthesis TG(22:0/24:1(15Z)/14:1(9Z)) (SMP0019788, PW020663)